Organism: Homo sapiens
Category: Metabolite Pathway / Metabolic

Summary
A triglyceride (TG, triacylglycerol, TAG, or triacylglyceride) is an ester derived from glycerol and three fatty acids. Triglycerides are the main constituents of body fat in humans and other animals, as well as vegetable fat. They are also present in the blood to enable the bidirectional transference of adipose fat and blood glucose from the liver, and are a major component of human skin oils. (Wikipedia) De novo biosynthesis of triglycerides is also known as the phosphatidic acid pathway, and it is mainly associated with the liver and adipose tissue. All membrane-localized enzymes are coloured dark green in the image. First, dihydroxyacetone phosphate (or glycerone phosphate) from glycolysis is used by the cytosolic enzyme glycerol-3-phosphate dehydrogenase [NAD(+)] to synthesize sn-glycerol 3-phosphate. Second, the mitochondrial outer membrane enzyme glycerol-3-phosphate acyltransferase esterifies an acyl-group to the sn-1 position of sn-glycerol 3-phosphate to form 1-acyl-sn-glycerol 3-phosphate (lysophosphatidic acid or LPA). The next three steps are localized to the endoplasmic reticulum membrane. The enzyme 1-acyl-sn-glycerol-3-phosphate acyltransferase converts LPA into phosphatidic acid (1,2-diacyl-sn-glycerol 3-phosphate) by esterifying an acyl-group to the sn-2 position of the glycerol backbone. Next, magnesium-dependent phosphatidate phosphatase catalyzes the conversion of phosphatidic acid into diacylglycerol. Last, the enzyme diacylglycerol O-acyltransferase synthesizes triacylglycerol from diacylglycerol and a fatty acyl-CoA.

Reactions and transport
1. NADH + Dihydroxyacetone phosphate + Hydrogen Ion => NAD + Glycerol 3-phosphate; catalysed by Glycerol-3-phosphate dehydrogenase [NAD(+)], cytoplasmic (GPD1)
2. Meadoyl-CoA + Glycerol 3-phosphate => Coenzyme A + LPA(20:3(5Z,8Z,11Z)/0:0); catalysed by Glycerol-3-phosphate acyltransferase 1, mitochondrial (GPAM)
3. Myristoleoyl-CoA + LPA(20:3(5Z,8Z,11Z)/0:0) => Coenzyme A + PA(20:3(5Z,8Z,11Z)/14:1(9Z)); catalysed by 1-acyl-sn-glycerol-3-phosphate acyltransferase alpha (AGPAT1)
4. Water + PA(20:3(5Z,8Z,11Z)/14:1(9Z)) => DG(20:3(5Z,8Z,11Z)/14:1(9Z)/0:0) + Phosphate; catalysed by Phosphatidate phosphatase LPIN1 (LPIN1)
5. Clupanodonoyl-CoA + DG(20:3(5Z,8Z,11Z)/14:1(9Z)/0:0) => Coenzyme A + TG(20:3(5Z,8Z,11Z)/14:1(9Z)/22:5(7Z,10Z,13Z,16Z,19Z)); catalysed by Diacylglycerol O-acyltransferase 1 (DGAT1)

Linked pathways
Glycolysis via Dihydroxyacetone phosphate

Proteins
Glycerol-3-phosphate acyltransferase 1, mitochondrial (GPAM, Q9HCL2); Glycerol-3-phosphate dehydrogenase [NAD(+)], cytoplasmic (GPD1, P21695); 1-acyl-sn-glycerol-3-phosphate acyltransferase alpha (AGPAT1, Q99943); Diacylglycerol O-acyltransferase 1 (DGAT1, O75907); Phosphatidate phosphatase LPIN1 (LPIN1, Q14693)

Metabolites
Clupanodonoyl-CoA; Coenzyme A; DG(20:3(5Z,8Z,11Z)/14:1(9Z)/0:0); Dihydroxyacetone phosphate; Glycerol 3-phosphate; Hydrogen Ion; LPA(20:3(5Z,8Z,11Z)/0:0); Meadoyl-CoA; Myristoleoyl-CoA; NAD; NADH; PA(20:3(5Z,8Z,11Z)/14:1(9Z)); Phosphate; TG(20:3(5Z,8Z,11Z)/14:1(9Z)/22:5(7Z,10Z,13Z,16Z,19Z)); Water

References
PMID 18238778, PMID 21873652, PMID 16214399, PMID 8944226, PMID 24549054, PMID 7772607, PMID 14702039, PMID 17974005

Pathway: De Novo Triacylglycerol Biosynthesis TG(20:3(5Z,8Z,11Z)/14:1(9Z)/22:5(7Z,10Z,13Z,16Z,19Z)) (SMP0023112, PW023987)